One subsystem of target_model_Cluster16_nrps (kaist-sbml/gem), a genome-scale metabolic model of an organism or community that the file does not name: 4 reactions and 3 genes.

- H+ + ADP + 2-Deoxy-D-ribose 5-phosphate <-> Deoxyribose + ATP in the cytoplasm. Deoxyribokinase, encoded by XNR_RS24005.
- Sedoheptulose 7-phosphate + D-glyceraldehyde 3-phosphate <-> D-Xylulose 5-phosphate + D-ribose 5-phosphate in the cytoplasm. sedoheptulose-7-phosphate:D-glyceraldehyde-3-phosphate glycolaldehyde transferase, encoded by XNR_RS01205 or XNR_RS01200.
- H+ + D-ribose 5-phosphate + ADP <-> D-Ribose + ATP in the cytoplasm. ATP:D-ribose 5-phosphotransferase, encoded by XNR_RS24005.
- D-Xylulose 5-phosphate + D-Erythrose 4-phosphate <-> D-glyceraldehyde 3-phosphate + beta-D-fructofuranose 6-phosphate(2-) in the cytoplasm. beta-D-Fructose 6-phosphate:D-glyceraldehyde-3-phosphate glycolaldehyde transferase, encoded by XNR_RS01205 or XNR_RS01200.

Genes: XNR_RS01205, XNR_RS01200, XNR_RS24005

Subsystem: Pentose phosphate pathway